Inositol phosphate metabolism in Bacteroides fragilis 638R
Subsystem of AGORA 1.03 Bacteroides fragilis 638R, a genome-scale metabolic model of Bacteroides fragilis 638R. It holds 3 reactions and 1 gene.

- H2O + 1D-myo-inositol 1-phosphate(2-) → myo-inositol + phosphate in the cytosol. Myo-Inositol 1-Phosphatase (EC 3.1.3.25), encoded by 862962.26.peg.4460.
- H2O + 1D-myo-inositol 3-phosphate(2-) → myo-inositol + phosphate in the cytosol. Myo-Inositol 3-Phosphatase (EC 3.1.3.25), encoded by 862962.26.peg.4460.
- H2O + 1D-myo-inositol 4-phosphate(2-) → myo-inositol + phosphate in the cytosol. Myo-Inositol 4-Phosphatase (EC 3.1.3.25), encoded by 862962.26.peg.4460.